Propanoate metabolism - Streptococcus pyogenes MGAS315 (serotype M3)
KEGG pathway spg00640
Organism: Streptococcus pyogenes MGAS315 (serotype M3) (Prokaryotes > Bacteria > Bacilli > Streptococcus)
Derived from the reference map by orthology, which does not show that the pathway is active here.
Class: Metabolism > Carbohydrate metabolism

[Reactions]
  Propanoyl phosphate <=> Propanoyl-CoA. Propanoyl-CoA + Orthophosphate <=> Propanoyl phosphate + CoA (R00921, EC 2.3.1.8). Catalysed by phosphate acetyltransferase: pta (SpyM3_0787).
  2-Oxobutanoate <=> Propanoyl-CoA. 2-Oxobutanoate + CoA <=> Propanoyl-CoA + Formate (R06987, EC 2.3.1.54). Catalysed by formate C-acetyltransferase: pfl (SpyM3_1596).
  Enzyme N6-(dihydrolipoyl)lysine => Enzyme N6-(lipoyl)lysine. Enzyme N6-(dihydrolipoyl)lysine + NAD+ <=> Enzyme N6-(lipoyl)lysine + NADH + H+ (R07618, EC 1.8.1.4). Catalysed by dihydrolipoyl dehydrogenase: acoL (SpyM3_0664).
  Propanoate <=> Propanoyl phosphate. ATP + Propanoate <=> ADP + Propanoyl phosphate (R01353, EC 2.7.2.1). Catalysed by acetate kinase: ackA (SpyM3_0086).
  Acetyl-CoA => Malonyl-CoA. ATP + Acetyl-CoA + HCO3- <=> ADP + Orthophosphate + Malonyl-CoA (R00742, EC 6.4.1.2). Catalysed by acetyl-CoA carboxylase, biotin carboxylase subunit: accC (SpyM3_1519); acetyl-CoA carboxylase carboxyl transferase subunit alpha: accA (SpyM3_1517); acetyl-CoA carboxylase carboxyl transferase subunit beta: accD (SpyM3_1518); acetyl-CoA carboxylase biotin carboxyl carrier protein: accB (SpyM3_1521).
  2-Hydroxybutanoic acid <=> 2-Oxobutanoate. 2-Hydroxybutanoic acid + NAD+ <=> 2-Oxobutanoate + NADH + H+ (R01000, EC 1.1.1.27). Catalysed by L-lactate dehydrogenase: ldh (SpyM3_0809).
  Hydroxyacetone => Propane-1,2-diol. Propane-1,2-diol + NAD+ <=> Hydroxyacetone + NADH + H+ (R10717, EC 1.1.1.6). Catalysed by glycerol dehydrogenase: gldA (SpyM3_1747).
  (S)-Lactaldehyde <=> Methylglyoxal. (S)-Lactaldehyde + NAD+ <=> Methylglyoxal + NADH + H+ (R10715, EC 1.1.1.6). Catalysed by glycerol dehydrogenase: gldA.

[Compounds on the reference map, across all species]
Acetyl-CoA; Oxaloacetate; Succinate; Thiamin diphosphate; Malonyl-CoA; Succinyl-CoA; beta-Alanine; Propanoyl-CoA; 2-Oxobutanoate; Glycerone phosphate; Propanoate; (S)-Lactate; 3-Oxopropanoate; (S)-Lactaldehyde; Propanal; Acrylic acid; Methylglyoxal; Propane-1,2-diol; (S)-Methylmalonyl-CoA; Propynoate; Lactoyl-CoA; Propenoyl-CoA; 3-Hydroxypropanoate; (R)-Methylmalonyl-CoA; Methylmalonate; 2-Methylcitrate; beta-Alanyl-CoA; Propanoyl phosphate; (Z)-But-2-ene-1,2,3-tricarboxylate; (2S,3R)-3-Hydroxybutane-1,2,3-tricarboxylate; Hydroxyacetone; 3-Hydroxypropionyl-CoA; Propane-1-ol; Propionyladenylate; 2-Hydroxybutanoic acid; 3-Oxopropionyl-CoA; (S)-Methylmalonate semialdehyde; Enzyme N6-(lipoyl)lysine; Enzyme N6-(dihydrolipoyl)lysine; 2-(alpha-Hydroxypropyl)thiamine diphosphate; Enzyme N6-(S-propyldihydrolipoyl)lysine; 2-Methyl-trans-aconitate

[Related pathways]
  Glycolysis / Gluconeogenesis; Citrate cycle (TCA cycle); Glycine, serine and threonine metabolism; Cysteine and methionine metabolism; Valine, leucine and isoleucine degradation; Pyruvate metabolism; Pantothenate and CoA biosynthesis
